One subsystem of 1848903.5 (emmamglass/ProbioticsAndWomensHealth), a genome-scale metabolic model of Capnocytophaga canis: 12 reactions and 2 genes.
The model file names no subsystems; reactions are grouped by the subsystem or pathway that their identifiers have in BiGG, VMH, KEGG or MetaCyc, so a group may be only a fragment of its pathway.
Identifiers like caph:CGC49_02025 are KEGG genes, often of other species, which seem to stand in for this genome's matching genes.

- 3-Oxopalmitoyl-CoA + NADH + H+ ⇌ (S)-3-Hydroxyhexadecanoyl-CoA + NAD in the cytosol. 3-Hydroxyacyl-Coa Dehydrogenase (C16:0) (EC 1.1.1.211, 1.1.1.35), encoded by caph:CGC49_02025.
- 3-Oxodecanoyl-CoA + NADH + H+ ⇌ (S)-Hydroxydecanoyl-CoA + NAD in the cytosol. 3-Hydroxyacyl-Coa Dehydrogenase (C10:0) (EC 1.1.1.211, 1.1.1.35), encoded by caph:CGC49_02025.
- 3-Oxododecanoyl-CoA + NADH + H+ ⇌ (S)-3-Hydroxydodecanoyl-CoA + NAD in the cytosol. 3-Hydroxyacyl-Coa Dehydrogenase (C12:0) (EC 1.1.1.211, 1.1.1.35), encoded by caph:CGC49_02025.
- 3-Oxotetradecanoyl-CoA + NADH + H+ ⇌ (S)-3-Hydroxytetradecanoyl-CoA + NAD in the cytosol. 3-Hydroxyacyl-Coa Dehydrogenase (C14:0) (EC 1.1.1.211, 1.1.1.35), encoded by caph:CGC49_02025.
- CoA + 3-Oxododecanoyl-CoA ⇌ Decanoyl-CoA + Acetyl-CoA in the cytosol. 3-ketoacyl-CoA thiolase (EC 2.3.1.16), encoded by capq:CGC52_01195.
- Acetyl-CoA + Butyryl-CoA ⇌ CoA + 3-Oxohexanoyl-CoA in the cytosol. Acetyl-Coa C-Acyltransferase, Putative / 3-Ketoacyl-Coa Thiolase, Putative (EC 2.3.1.16, 2.3.1.9), encoded by capq:CGC52_01195.
- 3-Oxohexanoyl-CoA + NADH + H+ ⇌ (S)-Hydroxyhexanoyl-CoA + NAD in the cytosol. 3-Hydroxyacyl-Coa Dehydrogenase (C6:0) (EC 1.1.1.211, 1.1.1.35), encoded by caph:CGC49_02025.
- CoA + 3-Oxopalmitoyl-CoA ⇌ Myristoyl-CoA + Acetyl-CoA in the cytosol. 3-ketoacyl-CoA thiolase (EC 2.3.1.155, 2.3.1.16), encoded by capq:CGC52_01195.
- Acetyl-CoA + Hexanoyl-CoA ⇌ CoA + 3-Oxooctanoyl-CoA in the cytosol. Acetyl-Coa C-Acyltransferase, Putative / 3-Ketoacyl-Coa Thiolase, Putative (EC 2.3.1.16), encoded by capq:CGC52_01195.
- 3-Oxooctanoyl-CoA + NADH + H+ ⇌ (S)-Hydroxyoctanoyl-CoA + NAD in the cytosol. 3-Hydroxyacyl-Coa Dehydrogenase (C8:0) (EC 1.1.1.211, 1.1.1.35), encoded by caph:CGC49_02025.
- CoA + 3-Oxotetradecanoyl-CoA ⇌ Lauroyl-CoA + Acetyl-CoA in the cytosol. 3-ketoacyl-CoA thiolase (EC 2.3.1.16), encoded by capq:CGC52_01195.
- CoA + 3-Oxodecanoyl-CoA ⇌ Octanoyl-CoA + Acetyl-CoA in the cytosol. 3-ketoacyl-CoA thiolase (EC 2.3.1.16), encoded by capq:CGC52_01195.

Genes: caph:CGC49_02025, capq:CGC52_01195

Subsystem: Fatty acid elongation